Cyanoamino acid metabolism in Serratia marcescens FGI94
Subsystem of Path2Models BMID000000142435, a genome-scale metabolic model of Serratia marcescens FGI94. It holds 10 reactions and 11 genes.
The model assigns no subsystems; reactions are grouped by the KEGG pathway of their KEGG reaction, so a group may be only a fragment of its pathway. Arrows are two-way because the pipeline did not curate directions.

reaction | equation | compartment | EC | gene rule | PMID
5,10-Methylenetetrahydrofolate:glycine hydroxymethyltransferase | (6R)-5,10-methylenetetrahydrofolate + H2O + glycine <-> L-serine + (6S)-5,6,7,8-tetrahydrofolate | intracellular | 2.1.2.1 | D781_3043 or D781_3383 or D781_3653 | -
(5-Glutamyl)-peptide:amino-acid 5-glutamyltransferase | H2O + gamma-Glutamyl-beta-cyanoalanine <-> H(+) + 3-cyano-L-alaninate + L-glutamate | intracellular | 2.3.2.2 | D781_0973 or D781_1713 or D781_2239 | -
gamma-Glutamyl-beta-aminopropiononitrile amidohydrolase | H2O + gamma-glutamyl-beta-aminopropiononitrile <-> β-aminopropionitrile + L-glutamate | intracellular | 2.3.2.2 | D781_0973 or D781_1713 or D781_2239 | -
RXN-5341.c | H2O + linamarin <-> beta-D-glucose + 2-hydroxy-2-methylpropanenitrile | intracellular | 3.2.1.21 | D781_1291 | -
RXN-9674.c | beta-D-glucose + (2R)-2-hydroxy-2-methylbutanenitrile <-> lotaustralin + H2O | intracellular | 3.2.1.21 | D781_1291 | -
RXN-9588.c | H2O + dhurrin <-> beta-D-glucose + (S)-4-hydroxymandelonitrile | intracellular | 3.2.1.-, 3.2.1.21 | D781_1291 | -
amygdalin beta-glucosidase | H2O + (R)-amygdalin <-> (R)-prunasin + D-glucopyranose | intracellular | 3.2.1.117, 3.2.1.21 | D781_1291 | -
(R)-Prunasin beta-D-glucohydrolase | H2O + (R)-prunasin <-> mandelonitrile + D-glucopyranose | intracellular | 3.2.1.118, 3.2.1.21 | D781_1291 | -
L-aspartate:ammonia ligase (AMP-forming) | H(+) + diphosphate(3-) + AMP + L-asparagine zwitterion <-> NH4(+) + ATP + L-aspartate(1-) | intracellular | 6.3.1.1, 6.3.5.4 | D781_4575 or D781_1147 or D781_1611 or D781_2471 | -
L-Asparagine amidohydrolase | NH4(+) + L-aspartate(1-) <-> L-asparagine zwitterion + H2O | intracellular | 3.5.1.1, 3.5.1.38, 3.5.5.4 | D781_1611 or D781_2471 or D781_1147 or D781_4575 | -

Genes: D781_4575, D781_1147, D781_1611, D781_2471, D781_3043, D781_3383, D781_3653, D781_0973, D781_1713, D781_2239, D781_1291